143393.0 (lanl/friendlyNets): Folate biosynthesis
Organism: [Eubacterium] sulci
4 reactions and 4 genes.
The model file names no subsystems; reactions are grouped by the subsystem or pathway that their identifiers have in BiGG, VMH, KEGG or MetaCyc, so a group may be only a fragment of its pathway.

1. 2,5-Diaminopyrimidine nucleoside triphosphate mutase, EC 3.5.4.16
   2,5-Diaminopyrimidine nucleoside triphosphate <-> 2,5-Diamino-6-(5'-triphosphoryl-3',4'-trihydroxy-2'-oxopentyl)- amino-4-oxopyrimidine  (cytosol)
   Genes: MBF1131160.1 or MBF1131159.1

2. 2-Amino-4-hydroxy-6-(erythro-1,2,3-trihydroxypropyl) dihydropteridine triphosphate hydrolase, EC 3.5.4.16
   2,5-Diamino-6-(5'-triphosphoryl-3',4'-trihydroxy-2'-oxopentyl)- amino-4-oxopyrimidine -> 7,8-Dihydroneopterin 3'-triphosphate + H2O  (cytosol)
   Genes: MBF1130562.1

3. 7,8-dihydropteroate:L-glutamate ligase (ADP-forming), EC 6.3.2.12, 6.3.2.17
   Dihydropteroate + ATP + L-Glutamate -> ADP + Phosphate + H+ + Dihydrofolate  (cytosol)
   Genes: MBF1131817.1 and MBF1131817.1

4. Tetrahydrofolate:L-glutamate gamma-ligase (ADP-forming), EC 6.3.2.17
   ATP + L-Glutamate + Tetrahydrofolate -> THF-L-glutamate + ADP + Phosphate + H+  (cytosol)
   Genes: MBF1131817.1